Pathway: Biosynthesis of secondary metabolites - Halomonas halophila (part 1 of 3)
KEGG pathway hhao01110
Organism: Halomonas halophila (Prokaryotes > Bacteria > other Gammaproteobacteria > Halomonas)
The steps and any description are KEGG's general ones. This genome's genes are matched to them by orthology.
Class: Pathway map

## Valine/isoleucine biosynthesis, pyruvate => valine / 2-oxobutanoate => isoleucine (module M00019, complete in this genome)
(1) Pyruvate <=> (S)-2-Acetolactate. (S)-2-Acetolactate + CO2 <=> 2 Pyruvate (R00226, EC 2.2.1.6). Catalysed by acetolactate synthase I/II/III large subunit: QWG60_09640, QWG60_14950, QWG60_15125; acetolactate synthase I/III small subunit: ilvN (QWG60_14945).
(2) (S)-2-Acetolactate <=> 3-Hydroxy-3-methyl-2-oxobutanoic acid (R05071, EC 1.1.1.86). Catalysed by ketol-acid reductoisomerase: ilvC (QWG60_14935).
(3) 3-Hydroxy-3-methyl-2-oxobutanoic acid <=> (R)-2,3-Dihydroxy-3-methylbutanoate. (R)-2,3-Dihydroxy-3-methylbutanoate + NADP+ <=> 3-Hydroxy-3-methyl-2-oxobutanoic acid + NADPH + H+ (R04440, EC 1.1.1.86). Catalysed by ketol-acid reductoisomerase: ilvC.
* Alternative to steps 2-3: (S)-2-Acetolactate => (R)-2,3-Dihydroxy-3-methylbutanoate. (R)-2,3-Dihydroxy-3-methylbutanoate + NADP+ <=> (S)-2-Acetolactate + NADPH + H+ (R04439, EC 1.1.1.86). Catalysed by ketol-acid reductoisomerase: ilvC.
(4) (R)-2,3-Dihydroxy-3-methylbutanoate <=> 3-Methyl-2-oxobutanoic acid. (R)-2,3-Dihydroxy-3-methylbutanoate <=> 3-Methyl-2-oxobutanoic acid + H2O (R04441, EC 4.2.1.9). Catalysed by dihydroxy-acid dehydratase: ilvD (QWG60_02860), ilvD (QWG60_03905).
(5) 3-Methyl-2-oxobutanoic acid <=> L-Valine. L-Valine + 2-Oxoglutarate <=> 3-Methyl-2-oxobutanoic acid + L-Glutamate (R01214, EC 2.6.1.42). Catalysed by branched-chain amino acid aminotransferase: QWG60_02030.
(6) New starting compound: 2-Oxobutanoate <=> (S)-2-Aceto-2-hydroxybutanoate. Pyruvate + 2-Oxobutanoate <=> (S)-2-Aceto-2-hydroxybutanoate + CO2 (R08648, EC 2.2.1.6). Catalysed by acetolactate synthase I/II/III large subunit: QWG60_09640, QWG60_14950, QWG60_15125; acetolactate synthase I/III small subunit: ilvN.
(7) (S)-2-Aceto-2-hydroxybutanoate <=> (R)-3-Hydroxy-3-methyl-2-oxopentanoate (R05069, EC 1.1.1.86). Catalysed by ketol-acid reductoisomerase: ilvC.
(8) (R)-3-Hydroxy-3-methyl-2-oxopentanoate <=> (R)-2,3-Dihydroxy-3-methylpentanoate. (R)-2,3-Dihydroxy-3-methylpentanoate + NADP+ <=> (R)-3-Hydroxy-3-methyl-2-oxopentanoate + NADPH + H+ (R05068, EC 1.1.1.86). Catalysed by ketol-acid reductoisomerase: ilvC.
(9) (R)-2,3-Dihydroxy-3-methylpentanoate <=> (S)-3-Methyl-2-oxopentanoic acid. (R)-2,3-Dihydroxy-3-methylpentanoate <=> (S)-3-Methyl-2-oxopentanoic acid + H2O (R05070, EC 4.2.1.9). Catalysed by dihydroxy-acid dehydratase: ilvD.
(10) (S)-3-Methyl-2-oxopentanoic acid <=> L-Isoleucine. L-Isoleucine + 2-Oxoglutarate <=> (S)-3-Methyl-2-oxopentanoic acid + L-Glutamate (R02199, EC 2.6.1.42). Catalysed by branched-chain amino acid aminotransferase: QWG60_02030.

## Histidine biosynthesis, PRPP => histidine (module M00026, complete in this genome)
(1) 5-Phospho-alpha-D-ribose 1-diphosphate <=> 1-(5-Phospho-D-ribosyl)-ATP. 1-(5-Phospho-D-ribosyl)-ATP + Diphosphate <=> ATP + 5-Phospho-alpha-D-ribose 1-diphosphate (R01071, EC 2.4.2.17). Catalysed by ATP phosphoribosyltransferase: hisG (QWG60_11005); ATP phosphoribosyltransferase regulatory subunit: QWG60_04400.
(2) 1-(5-Phospho-D-ribosyl)-ATP <=> Phosphoribosyl-AMP. 1-(5-Phospho-D-ribosyl)-ATP + H2O <=> Phosphoribosyl-AMP + Diphosphate (R04035, EC 3.6.1.31). Catalysed by phosphoribosyl-ATP pyrophosphohydrolase: QWG60_14325.
(3) Phosphoribosyl-AMP <=> 5-(5-Phospho-D-ribosylaminoformimino)-1-(5-phosphoribosyl)-imidazole-4-carboxamide. Phosphoribosyl-AMP + H2O <=> 5-(5-Phospho-D-ribosylaminoformimino)-1-(5-phosphoribosyl)-imidazole-4-carboxamide (R04037, EC 3.5.4.19). Catalysed by phosphoribosyl-AMP cyclohydrolase: hisI (QWG60_08455).
(4) 5-(5-Phospho-D-ribosylaminoformimino)-1-(5-phosphoribosyl)-imidazole-4-carboxamide <=> N-(5'-Phospho-D-1'-ribulosylformimino)-5-amino-1-(5''-phospho-D-ribosyl)-4-imidazolecarboxamide (R04640, EC 5.3.1.16). Catalysed by phosphoribosylformimino-5-aminoimidazole carboxamide ribotide isomerase: hisA (QWG60_01415).
(5) N-(5'-Phospho-D-1'-ribulosylformimino)-5-amino-1-(5''-phospho-D-ribosyl)-4-imidazolecarboxamide <=> D-erythro-1-(Imidazol-4-yl)glycerol 3-phosphate. N-(5'-Phospho-D-1'-ribulosylformimino)-5-amino-1-(5''-phospho-D-ribosyl)-4-imidazolecarboxamide + L-Glutamine <=> D-erythro-1-(Imidazol-4-yl)glycerol 3-phosphate + 1-(5'-Phosphoribosyl)-5-amino-4-imidazolecarboxamide + L-Glutamate (R04558, EC 4.3.2.10). Catalysed by imidazole glycerol-phosphate synthase subunit HisF: hisF (QWG60_01410); imidazole glycerol-phosphate synthase subunit HisH: hisH (QWG60_01420).
(6) D-erythro-1-(Imidazol-4-yl)glycerol 3-phosphate <=> 3-(Imidazol-4-yl)-2-oxopropyl phosphate. D-erythro-1-(Imidazol-4-yl)glycerol 3-phosphate <=> 3-(Imidazol-4-yl)-2-oxopropyl phosphate + H2O (R03457, EC 4.2.1.19). Catalysed by imidazoleglycerol-phosphate dehydratase: hisB (QWG60_01425).
(7) 3-(Imidazol-4-yl)-2-oxopropyl phosphate <=> L-Histidinol phosphate. L-Histidinol phosphate + 2-Oxoglutarate <=> 3-(Imidazol-4-yl)-2-oxopropyl phosphate + L-Glutamate (R03243, EC 2.6.1.9). Catalysed by histidinol-phosphate aminotransferase: hisC (QWG60_01365), QWG60_09865.
(8) L-Histidinol phosphate <=> L-Histidinol. L-Histidinol phosphate + H2O <=> L-Histidinol + Orthophosphate (R03013, EC 3.1.3.15). Catalysed by histidinol-phosphatase: QWG60_03970.
(9) L-Histidinol <=> L-Histidinal. L-Histidinol + NAD+ <=> L-Histidinal + NADH + H+ (R03012, EC 1.1.1.23). Catalysed by histidinol dehydrogenase: hisD (QWG60_11000).
(10) L-Histidinal <=> L-Histidine. L-Histidinal + H2O + NAD+ <=> L-Histidine + NADH + H+ (R01163, EC 1.1.1.23). Catalysed by histidinol dehydrogenase: hisD.

## Heme biosynthesis, plants and bacteria, glutamate => heme (module M00121, complete in this genome)
(1) L-Glutamate <=> L-Glutamyl-tRNA(Glu). tRNA(Glu) + L-Glutamate + ATP <=> L-Glutamyl-tRNA(Glu) + Diphosphate + AMP (R05578, EC 6.1.1.17). Catalysed by glutamyl-tRNA synthetase: gltX (QWG60_05945).
(2) L-Glutamyl-tRNA(Glu) <=> (S)-4-Amino-5-oxopentanoate. L-Glutamyl-tRNA(Glu) + NADPH + H+ <=> (S)-4-Amino-5-oxopentanoate + tRNA(Glu) + NADP+ (R04109, EC 1.2.1.70). Catalysed by glutamyl-tRNA reductase: hemA (QWG60_11310).
(3) (S)-4-Amino-5-oxopentanoate <=> 5-Aminolevulinate. 5-Aminolevulinate <=> (S)-4-Amino-5-oxopentanoate (R02272, EC 5.4.3.8). Catalysed by glutamate-1-semialdehyde 2,1-aminomutase: hemL (QWG60_16720).
(4) 5-Aminolevulinate <=> Porphobilinogen. 2 5-Aminolevulinate <=> Porphobilinogen + 2 H2O (R00036, EC 4.2.1.24). Catalysed by porphobilinogen synthase: hemB (QWG60_13820).
(5) Porphobilinogen <=> Hydroxymethylbilane. 4 Porphobilinogen + H2O <=> Hydroxymethylbilane + 4 Ammonia (R00084, EC 2.5.1.61). Catalysed by hydroxymethylbilane synthase: hemC (QWG60_15920).
(6) Hydroxymethylbilane <=> Uroporphyrinogen III. Hydroxymethylbilane <=> Uroporphyrinogen III + H2O (R03165, EC 4.2.1.75). Catalysed by uroporphyrinogen-III synthase: QWG60_15915.
(7) Uroporphyrinogen III <=> Coproporphyrinogen III. Uroporphyrinogen III <=> Coproporphyrinogen III + 4 CO2 (R03197, EC 4.1.1.37). Catalysed by uroporphyrinogen decarboxylase: hemE (QWG60_00420).
(8) Coproporphyrinogen III <=> Protoporphyrinogen IX. Coproporphyrinogen III + Oxygen <=> Protoporphyrinogen IX + 2 CO2 + 2 H2O (R03220, EC 1.3.3.3). Catalysed by coproporphyrinogen III oxidase: hemF (QWG60_02150). Alternatively: Coproporphyrinogen III + 2 S-Adenosyl-L-methionine <=> Protoporphyrinogen IX + 2 CO2 + 2 L-Methionine + 2 5'-Deoxyadenosine (R06895, EC 1.3.98.3). Catalysed by oxygen-independent coproporphyrinogen III oxidase: hemN (QWG60_00640), QWG60_13450.
(9) Protoporphyrinogen IX => Protoporphyrin. Protoporphyrinogen IX + 3 Acceptor <=> Protoporphyrin + 3 Reduced acceptor (R12605, EC 1.3.99.-). Catalysed by protoporphyrinogen IX oxidase: hemJ (QWG60_16710).
(10) Protoporphyrin <=> Heme. Protoporphyrin + Fe2+ <=> Heme + 2 H+ (R00310, EC 4.98.1.1). Catalysed by protoporphyrin/coproporphyrin ferrochelatase: hemH (QWG60_13265).

## Riboflavin biosynthesis, plants and bacteria, GTP => riboflavin/FMN/FAD (module M00125, complete in this genome)
(1) GTP <=> 2,5-Diamino-6-(5-phospho-D-ribosylamino)pyrimidin-4(3H)-one. GTP + 4 H2O <=> Formate + 2,5-Diamino-6-(5-phospho-D-ribosylamino)pyrimidin-4(3H)-one + 2 Orthophosphate (R00425, EC 3.5.4.25). Catalysed by GTP cyclohydrolase II: ribA (QWG60_00415); 3,4-dihydroxy 2-butanone 4-phosphate synthase / GTP cyclohydrolase II: ribBA (QWG60_03855).
(2) 2,5-Diamino-6-(5-phospho-D-ribosylamino)pyrimidin-4(3H)-one <=> 5-Amino-6-(5'-phosphoribosylamino)uracil. 2,5-Diamino-6-(5-phospho-D-ribosylamino)pyrimidin-4(3H)-one + H2O <=> 5-Amino-6-(5'-phosphoribosylamino)uracil + Ammonia (R03459, EC 3.5.4.26). Catalysed by diaminohydroxyphosphoribosylaminopyrimidine deaminase / 5-amino-6-(5-phosphoribosylamino)uracil reductase: ribD (QWG60_03850).
(3) 5-Amino-6-(5'-phosphoribosylamino)uracil <=> 5-Amino-6-(5'-phospho-D-ribitylamino)uracil. 5-Amino-6-(5'-phospho-D-ribitylamino)uracil + NADP+ <=> 5-Amino-6-(5'-phosphoribosylamino)uracil + NADPH + H+ (R03458, EC 1.1.1.193). Catalysed by diaminohydroxyphosphoribosylaminopyrimidine deaminase / 5-amino-6-(5-phosphoribosylamino)uracil reductase: ribD.
(4) 5-Amino-6-(5'-phospho-D-ribitylamino)uracil <=> 5-Amino-6-(1-D-ribitylamino)uracil. 5-Amino-6-(5'-phospho-D-ribitylamino)uracil + H2O <=> 5-Amino-6-(1-D-ribitylamino)uracil + Orthophosphate (R07280, EC 3.1.3.104). Catalysed by FMN hydrolase / 5-amino-6-(5-phospho-D-ribitylamino)uracil phosphatase: QWG60_15955.
(5) New starting compound: D-Ribulose 5-phosphate <=> L-3,4-Dihydroxybutan-2-one 4-phosphate. D-Ribulose 5-phosphate <=> L-3,4-Dihydroxybutan-2-one 4-phosphate + Formate (R07281, EC 4.1.99.12). Catalysed by 3,4-dihydroxy 2-butanone 4-phosphate synthase / GTP cyclohydrolase II: ribBA.
(6) 5-Amino-6-(1-D-ribitylamino)uracil + L-3,4-Dihydroxybutan-2-one 4-phosphate <=> 6,7-Dimethyl-8-(D-ribityl)lumazine. 5-Amino-6-(1-D-ribitylamino)uracil + L-3,4-Dihydroxybutan-2-one 4-phosphate <=> 6,7-Dimethyl-8-(D-ribityl)lumazine + 2 H2O + Orthophosphate (R04457, EC 2.5.1.78). Catalysed by 6,7-dimethyl-8-ribityllumazine synthase: QWG60_01230, ribE (QWG60_03860).
(7) 6,7-Dimethyl-8-(D-ribityl)lumazine <=> Riboflavin. 2 6,7-Dimethyl-8-(D-ribityl)lumazine <=> Riboflavin + 5-Amino-6-(1-D-ribitylamino)uracil (R00066, EC 2.5.1.9). Catalysed by riboflavin synthase: QWG60_07595.
(8) Riboflavin <=> FMN. ATP + Riboflavin <=> ADP + FMN (R00549, EC 2.7.1.26). Catalysed by riboflavin kinase / FMN adenylyltransferase: ribF (QWG60_15065).
(9) FMN <=> FAD. ATP + FMN <=> Diphosphate + FAD (R00161, EC 2.7.7.2). Catalysed by riboflavin kinase / FMN adenylyltransferase: ribF.

## Ubiquinone biosynthesis, prokaryotes, chorismate (+ polyprenyl-PP) => ubiquinol (module M00117, complete in this genome)
(1) Chorismate <=> 4-Hydroxybenzoate. 4-Hydroxybenzoate + Pyruvate <=> Chorismate (R01302, EC 4.1.3.40). Catalysed by chorismate lyase: QWG60_16455.
(2) 4-Hydroxybenzoate + all-trans-Polyprenyl diphosphate <=> 4-Hydroxy-3-polyprenylbenzoate. all-trans-Polyprenyl diphosphate + 4-Hydroxybenzoate <=> 4-Hydroxy-3-polyprenylbenzoate + Diphosphate (R05000, EC 2.5.1.39). Catalysed by 4-hydroxybenzoate polyprenyltransferase: ubiA (QWG60_16460).
(3) 4-Hydroxy-3-polyprenylbenzoate <=> 2-Polyprenylphenol. 2-Polyprenylphenol + CO2 <=> 4-Hydroxy-3-polyprenylbenzoate (R04985, EC 4.1.1.98). Catalysed by 4-hydroxy-3-polyprenylbenzoate decarboxylase: ubiD (QWG60_14385); flavin prenyltransferase: QWG60_06865.
(4) 2-Polyprenylphenol <=> 2-Polyprenyl-6-hydroxyphenol. 2-Polyprenylphenol + NADPH + H+ + Oxygen <=> 2-Polyprenyl-6-hydroxyphenol + NADP+ + H2O (R08768, EC 1.14.13.240). Catalysed by 2-polyprenylphenol 6-hydroxylase: QWG60_00170.
(5) 2-Polyprenyl-6-hydroxyphenol <=> 2-Polyprenyl-6-methoxyphenol. 2-Polyprenyl-6-hydroxyphenol + S-Adenosyl-L-methionine <=> 2-Polyprenyl-6-methoxyphenol + S-Adenosyl-L-homocysteine (R08769, EC 2.1.1.222). Catalysed by 2-polyprenyl-6-hydroxyphenyl methylase / 3-demethylubiquinone-9 3-methyltransferase: ubiG (QWG60_08320).
(6) 2-Polyprenyl-6-methoxyphenol <=> 2-Methoxy-6-all-trans-polyprenyl-1,4-benzoquinol. 2-Polyprenyl-6-methoxyphenol + Oxygen <=> 2-Methoxy-6-all-trans-polyprenyl-1,4-benzoquinol + H2O (R12658, EC 1.14.13.-). Catalysed by 2-octaprenyl-6-methoxyphenol hydroxylase: ubiH (QWG60_00165).
(7) 2-Methoxy-6-all-trans-polyprenyl-1,4-benzoquinol <=> 5-Methoxy-2-methyl-3-(all-trans-polyprenyl)benzene-1,4-diol. S-Adenosyl-L-methionine + 2-Methoxy-6-all-trans-polyprenyl-1,4-benzoquinol <=> S-Adenosyl-L-homocysteine + 5-Methoxy-2-methyl-3-(all-trans-polyprenyl)benzene-1,4-diol (R09737, EC 2.1.1.201). Catalysed by demethylmenaquinone methyltransferase / 2-methoxy-6-polyprenyl-1,4-benzoquinol methylase: ubiE (QWG60_14310).
(8) 5-Methoxy-2-methyl-3-(all-trans-polyprenyl)benzene-1,4-diol <=> 3-Demethylubiquinol. 5-Methoxy-2-methyl-3-(all-trans-polyprenyl)benzene-1,4-diol + Reduced acceptor + Oxygen <=> 3-Demethylubiquinol + Acceptor + H2O (R12067, EC 1.14.99.60). Catalysed by 3-demethoxyubiquinol 3-hydroxylase: coq7 (QWG60_13140).
(9) 3-Demethylubiquinol <=> Ubiquinol. S-Adenosyl-L-methionine + 3-Demethylubiquinol <=> S-Adenosyl-L-homocysteine + Ubiquinol (R12657, EC 2.1.1.64). Catalysed by 2-polyprenyl-6-hydroxyphenyl methylase / 3-demethylubiquinone-9 3-methyltransferase: ubiG.

## Siroheme biosynthesis, glutamyl-tRNA => siroheme (module M00846, complete in this genome)
(1) L-Glutamyl-tRNA(Glu) <=> (S)-4-Amino-5-oxopentanoate. Reaction R04109 (hemA), as in step 2 of module M00121.
(2) (S)-4-Amino-5-oxopentanoate <=> 5-Aminolevulinate. Reaction R02272 (hemL), as in step 3 of module M00121.
(3) 5-Aminolevulinate <=> Porphobilinogen. Reaction R00036 (hemB), as in step 4 of module M00121.
(4) Porphobilinogen <=> Hydroxymethylbilane. Reaction R00084 (hemC), as in step 5 of module M00121.
(5) Hydroxymethylbilane <=> Uroporphyrinogen III. Reaction R03165 (QWG60_15915), as in step 6 of module M00121.
(6) Uroporphyrinogen III <=> Precorrin 2. 2 S-Adenosyl-L-methionine + Uroporphyrinogen III <=> 2 S-Adenosyl-L-homocysteine + Precorrin 2 (R03194, EC 2.1.1.107). Catalysed by uroporphyrin-III C-methyltransferase / precorrin-2 dehydrogenase / sirohydrochlorin ferrochelatase: cobA (QWG60_07330); uroporphyrin-III C-methyltransferase: cobA (QWG60_04955); uroporphyrin-III C-methyltransferase: QWG60_15910.
(7) Precorrin 2 <=> Sirohydrochlorin. Precorrin 2 + NAD+ <=> Sirohydrochlorin + NADH + H+ (R03947, EC 1.3.1.76). Catalysed by uroporphyrin-III C-methyltransferase / precorrin-2 dehydrogenase / sirohydrochlorin ferrochelatase: cobA.
(8) Sirohydrochlorin <=> Siroheme. Siroheme + 2 H+ <=> Fe2+ + Sirohydrochlorin (R02864, EC 4.99.1.4). Catalysed by uroporphyrin-III C-methyltransferase / precorrin-2 dehydrogenase / sirohydrochlorin ferrochelatase: cobA.

## Shikimate pathway, phosphoenolpyruvate + erythrose-4P => chorismate (module M00022, complete in this genome)
(1) Phosphoenolpyruvate + D-Erythrose 4-phosphate <=> 2-Dehydro-3-deoxy-D-arabino-heptonate 7-phosphate. Phosphoenolpyruvate + D-Erythrose 4-phosphate + H2O <=> 2-Dehydro-3-deoxy-D-arabino-heptonate 7-phosphate + Orthophosphate (R01826, EC 2.5.1.54). Catalysed by 3-deoxy-7-phosphoheptulonate synthase: QWG60_10550, QWG60_14355.
(2) 2-Dehydro-3-deoxy-D-arabino-heptonate 7-phosphate <=> 3-Dehydroquinate. 2-Dehydro-3-deoxy-D-arabino-heptonate 7-phosphate <=> 3-Dehydroquinate + Orthophosphate (R03083, EC 4.2.3.4). Catalysed by 3-dehydroquinate synthase: aroB (QWG60_14225).
(3) 3-Dehydroquinate <=> 3-Dehydroshikimate. 3-Dehydroquinate <=> 3-Dehydroshikimate + H2O (R03084, EC 4.2.1.10). Catalysed by 3-dehydroquinate dehydratase II: aroQ (QWG60_01685).
(4) 3-Dehydroshikimate <=> Shikimate. Shikimate + NADP+ <=> 3-Dehydroshikimate + NADPH + H+ (R02413, EC 1.1.1.25). Catalysed by shikimate dehydrogenase: aroE (QWG60_02155).
(5) Shikimate <=> Shikimate 3-phosphate. ATP + Shikimate <=> ADP + Shikimate 3-phosphate (R02412, EC 2.7.1.71). Catalysed by shikimate kinase: aroK (QWG60_14230).
(6) Shikimate 3-phosphate <=> 5-O-(1-Carboxyvinyl)-3-phosphoshikimate. Phosphoenolpyruvate + Shikimate 3-phosphate <=> Orthophosphate + 5-O-(1-Carboxyvinyl)-3-phosphoshikimate (R03460, EC 2.5.1.19). Catalysed by cyclohexadieny/prephenate dehydrogenase / 3-phosphoshikimate 1-carboxyvinyltransferase: QWG60_09375.
(7) 5-O-(1-Carboxyvinyl)-3-phosphoshikimate <=> Chorismate. 5-O-(1-Carboxyvinyl)-3-phosphoshikimate <=> Chorismate + Orthophosphate (R01714, EC 4.2.3.5). Catalysed by chorismate synthase: aroC (QWG60_12645).

## Tryptophan biosynthesis, chorismate => tryptophan (module M00023, complete in this genome)
(1) Chorismate <=> Anthranilate. Chorismate + Ammonia <=> Anthranilate + Pyruvate + H2O (R00985, EC 4.1.3.27). Catalysed by anthranilate synthase component I: trpE (QWG60_12550); anthranilate synthase component II: QWG60_12545. Alternatively: Chorismate + L-Glutamine <=> Anthranilate + Pyruvate + L-Glutamate (R00986, EC 4.1.3.27). Catalysed by anthranilate synthase component I: trpE; anthranilate synthase component II: QWG60_12545.
(2) Anthranilate <=> N-(5-Phospho-D-ribosyl)anthranilate. N-(5-Phospho-D-ribosyl)anthranilate + Diphosphate <=> Anthranilate + 5-Phospho-alpha-D-ribose 1-diphosphate (R01073, EC 2.4.2.18). Catalysed by anthranilate phosphoribosyltransferase: trpD (QWG60_12540).
(3) N-(5-Phospho-D-ribosyl)anthranilate <=> 1-(2-Carboxyphenylamino)-1-deoxy-D-ribulose 5-phosphate (R03509, EC 5.3.1.24). Catalysed by phosphoribosylanthranilate isomerase: QWG60_07200.
(4) 1-(2-Carboxyphenylamino)-1-deoxy-D-ribulose 5-phosphate <=> Indoleglycerol phosphate. 1-(2-Carboxyphenylamino)-1-deoxy-D-ribulose 5-phosphate <=> Indoleglycerol phosphate + CO2 + H2O (R03508, EC 4.1.1.48). Catalysed by indole-3-glycerol phosphate synthase: trpC (QWG60_12535).
(5) Indoleglycerol phosphate <=> L-Tryptophan. L-Serine + Indoleglycerol phosphate <=> L-Tryptophan + D-Glyceraldehyde 3-phosphate + H2O (R02722, EC 4.2.1.20). Catalysed by tryptophan synthase alpha chain: trpA (QWG60_02265), trpA (QWG60_07210); tryptophan synthase beta chain: trpB (QWG60_02260), trpB (QWG60_07205).

## Glyoxylate cycle (module M00012, complete in this genome)
(1) Acetyl-CoA + Oxaloacetate <=> Citrate. Citrate + CoA <=> Acetyl-CoA + H2O + Oxaloacetate (R00351, EC 2.3.3.1, 2.3.3.5). Catalysed by citrate synthase: gltA (QWG60_05960); 2-methylcitrate synthase: prpC (QWG60_12450).
(2) Citrate <=> cis-Aconitate. Citrate <=> cis-Aconitate + H2O (R01325, EC 4.2.1.3). Catalysed by aconitate hydratase: acnA (QWG60_14545); aconitate hydratase 2 / 2-methylisocitrate dehydratase: acnB (QWG60_07680).
(3) cis-Aconitate <=> Isocitrate. Isocitrate <=> cis-Aconitate + H2O (R01900, EC 4.2.1.3). Catalysed by aconitate hydratase: acnA; aconitate hydratase 2 / 2-methylisocitrate dehydratase: acnB.
(4) Isocitrate <=> Glyoxylate. Isocitrate <=> Succinate + Glyoxylate (R00479, EC 4.1.3.1). Catalysed by isocitrate/methylisocitrate lyase: QWG60_06185.
(5) Acetyl-CoA + Glyoxylate <=> (S)-Malate. (S)-Malate + CoA <=> Acetyl-CoA + H2O + Glyoxylate (R00472, EC 2.3.3.9). Catalysed by malate synthase: QWG60_16095.
(6) (S)-Malate <=> Oxaloacetate. (S)-Malate + NAD+ <=> Oxaloacetate + NADH + H+ (R00342, EC 1.1.1.37). Catalysed by malate dehydrogenase: QWG60_03965.

## Threonine biosynthesis, aspartate => homoserine => threonine (module M00018, complete in this genome)
(1) L-Aspartate <=> 4-Phospho-L-aspartate. ATP + L-Aspartate <=> ADP + 4-Phospho-L-aspartate (R00480, EC 2.7.2.4). Catalysed by aspartate kinase: QWG60_14165.
(2) 4-Phospho-L-aspartate <=> L-Aspartate 4-semialdehyde. L-Aspartate 4-semialdehyde + Orthophosphate + NADP+ <=> 4-Phospho-L-aspartate + NADPH + H+ (R02291, EC 1.2.1.11). Catalysed by aspartate-semialdehyde dehydrogenase: asd (QWG60_07185).
(3) L-Aspartate 4-semialdehyde <=> L-Homoserine. L-Homoserine + NAD+ <=> L-Aspartate 4-semialdehyde + NADH + H+ (R01773, EC 1.1.1.3). Catalysed by homoserine dehydrogenase: QWG60_14715. Alternatively: L-Homoserine + NADP+ <=> L-Aspartate 4-semialdehyde + NADPH + H+ (R01775, EC 1.1.1.3). Catalysed by homoserine dehydrogenase: QWG60_14715.
(4) L-Homoserine <=> O-Phospho-L-homoserine. ATP + L-Homoserine <=> ADP + O-Phospho-L-homoserine (R01771, EC 2.7.1.39). Catalysed by homoserine kinase type II: QWG60_01490.
(5) O-Phospho-L-homoserine <=> L-Threonine. O-Phospho-L-homoserine + H2O <=> L-Threonine + Orthophosphate (R01466, EC 4.2.3.1). Catalysed by threonine synthase: thrC (QWG60_14710).

## Pantothenate biosynthesis, valine/L-aspartate => pantothenate (module M00119, complete in this genome)
(1) L-Valine <=> 3-Methyl-2-oxobutanoic acid. Reaction R01214 (QWG60_02030), as in step 5 of module M00019.
(2) 3-Methyl-2-oxobutanoic acid <=> 2-Dehydropantoate. 5,10-Methylenetetrahydrofolate + 3-Methyl-2-oxobutanoic acid + H2O <=> Tetrahydrofolate + 2-Dehydropantoate (R01226, EC 2.1.2.11). Catalysed by 3-methyl-2-oxobutanoate hydroxymethyltransferase: panB (QWG60_15655).
(3) 2-Dehydropantoate <=> (R)-Pantoate. (R)-Pantoate + NADP+ <=> 2-Dehydropantoate + NADPH + H+ (R02472, EC 1.1.1.169). Catalysed by 2-dehydropantoate 2-reductase: QWG60_10455.
(4) New starting compound: L-Aspartate <=> beta-Alanine. L-Aspartate <=> beta-Alanine + CO2 (R00489, EC 4.1.1.11). Catalysed by aspartate 1-decarboxylase: QWG60_15665.
(5) (R)-Pantoate + beta-Alanine <=> Pantothenate. ATP + (R)-Pantoate + beta-Alanine <=> AMP + Diphosphate + Pantothenate (R02473, EC 6.3.2.1). Catalysed by pantoate--beta-alanine ligase: panC (QWG60_15660).

## Leucine biosynthesis, 2-oxoisovalerate => 2-oxoisocaproate (module M00432, complete in this genome)
(1) 3-Methyl-2-oxobutanoic acid + Acetyl-CoA <=> alpha-Isopropylmalate. alpha-Isopropylmalate + CoA <=> Acetyl-CoA + 3-Methyl-2-oxobutanoic acid + H2O (R01213, EC 2.3.3.13). Catalysed by 2-isopropylmalate synthase: leuA (QWG60_04135).
(2) alpha-Isopropylmalate <=> (2R,3S)-3-Isopropylmalate. alpha-Isopropylmalate <=> 2-Isopropylmaleate + H2O (R03968, EC 4.2.1.33). Catalysed by 3-isopropylmalate/(R)-2-methylmalate dehydratase large subunit: leuC (QWG60_07170); 3-isopropylmalate/(R)-2-methylmalate dehydratase small subunit: leuD (QWG60_07175). Then: (2R,3S)-3-Isopropylmalate <=> 2-Isopropylmaleate + H2O (R04001, EC 4.2.1.33). Catalysed by 3-isopropylmalate/(R)-2-methylmalate dehydratase large subunit: leuC; 3-isopropylmalate/(R)-2-methylmalate dehydratase small subunit: leuD.
(3) (2R,3S)-3-Isopropylmalate => 4-Methyl-2-oxopentanoate. (2R,3S)-3-Isopropylmalate + NAD+ <=> (2S)-2-Isopropyl-3-oxosuccinate + NADH + H+ (R04426, EC 1.1.1.85). Catalysed by 3-isopropylmalate dehydrogenase: leuB (QWG60_07180). Then: 4-Methyl-2-oxopentanoate + CO2 <=> (2S)-2-Isopropyl-3-oxosuccinate (R01652). Non-enzymatic.

## Cysteine biosynthesis, serine => cysteine (module M00021, complete in this genome)
(1) L-Serine <=> O-Acetyl-L-serine. L-Serine + Acetyl-CoA <=> O-Acetyl-L-serine + CoA (R00586, EC 2.3.1.30). Catalysed by serine O-acetyltransferase: cysE (QWG60_02235).
(2) O-Acetyl-L-serine + Hydrogen sulfide <=> L-Cysteine. O-Acetyl-L-serine + Hydrogen sulfide <=> L-Cysteine + Acetate (R00897, EC 2.5.1.47). Catalysed by cysteine synthase: cysK (QWG60_06530).

## C5 isoprenoid biosynthesis, non-mevalonate pathway (module M00096, partly present)
(1) D-Glyceraldehyde 3-phosphate + Pyruvate <=> 1-Deoxy-D-xylulose 5-phosphate. Pyruvate + D-Glyceraldehyde 3-phosphate <=> 1-Deoxy-D-xylulose 5-phosphate + CO2 (R05636, EC 2.2.1.7). Catalysed by 1-deoxy-D-xylulose-5-phosphate synthase: dxs (QWG60_00375).
(2) 1-Deoxy-D-xylulose 5-phosphate <=> 2-C-Methyl-D-erythritol 4-phosphate. 2-C-Methyl-D-erythritol 4-phosphate + NADP+ <=> 1-Deoxy-D-xylulose 5-phosphate + NADPH + H+ (R05688, EC 1.1.1.267). Catalysed by 1-deoxy-D-xylulose-5-phosphate reductoisomerase: ispC (QWG60_14450).
(3) 2-C-Methyl-D-erythritol 4-phosphate <=> 4-(Cytidine 5'-diphospho)-2-C-methyl-D-erythritol. 2-C-Methyl-D-erythritol 4-phosphate + CTP <=> 4-(Cytidine 5'-diphospho)-2-C-methyl-D-erythritol + Diphosphate (R05633, EC 2.7.7.60). Catalysed by 2-C-methyl-D-erythritol 4-phosphate cytidylyltransferase: ispD (QWG60_03690).
(4) 4-(Cytidine 5'-diphospho)-2-C-methyl-D-erythritol <=> 2-Phospho-4-(cytidine 5'-diphospho)-2-C-methyl-D-erythritol. 4-(Cytidine 5'-diphospho)-2-C-methyl-D-erythritol + ATP <=> 2-Phospho-4-(cytidine 5'-diphospho)-2-C-methyl-D-erythritol + ADP (R05634, EC 2.7.1.148). Catalysed by 4-diphosphocytidyl-2-C-methyl-D-erythritol kinase: ispE (QWG60_11325).
(5) 2-Phospho-4-(cytidine 5'-diphospho)-2-C-methyl-D-erythritol <=> 2-C-Methyl-D-erythritol 2,4-cyclodiphosphate. 2-Phospho-4-(cytidine 5'-diphospho)-2-C-methyl-D-erythritol <=> 2-C-Methyl-D-erythritol 2,4-cyclodiphosphate + CMP (R05637, EC 4.6.1.12). Catalysed by 2-C-methyl-D-erythritol 2,4-cyclodiphosphate synthase: ispF (QWG60_03695).
